One subsystem of 868 (emmaatlls/git_repository_emma), a genome-scale metabolic model of an organism or community that the file does not name: 14 reactions and 17 genes.
The model file names no subsystems; reactions are grouped by the subsystem or pathway that their identifiers have in BiGG, VMH, KEGG or MetaCyc, so a group may be only a fragment of its pathway.

reaction | equation | compartment | EC | gene rule | PMID
Glucose 6-phosphate dehydrogenase | D-Glucose 6-phosphate + NADP+ <=> 6-phospho-D-glucono-1,5-lactone + H+ + NADPH | cytosol | 1.1.1.363, 1.1.1.49 | NCJNGA_01734 | -
6-phosphogluconolactonase | 6-phospho-D-glucono-1,5-lactone + H2O => 6-Phospho-D-gluconate + H+ | cytosol | 3.1.1.31 | NCJNGA_01493 or NCJNGA_04936 | -
6-phosphogluconate dehydratase | 6-Phospho-D-gluconate => 2-Dehydro-3-deoxy-D-gluconate 6-phosphate + H2O | cytosol | 4.2.1.12 | NCJNGA_03394 | -
2-dehydro-3-deoxy-phosphogluconate aldolase | 2-Dehydro-3-deoxy-D-gluconate 6-phosphate => Glyceraldehyde 3-phosphate + Pyruvate | cytosol | 4.1.2.14, 4.1.2.55 | NCJNGA_03393 | -
Transaldolase | Glyceraldehyde 3-phosphate + Sedoheptulose 7-phosphate <=> D-Erythrose 4-phosphate + D-Fructose 6-phosphate | cytosol | 2.2.1.2 | NCJNGA_01735 | -
Sedoheptulose 1,7-bisphosphate D-glyceraldehyde-3-phosphate-lyase | Sedoheptulose 1,7-bisphosphate <=> Dihydroxyacetone phosphate + D-Erythrose 4-phosphate | cytosol | 4.1.2.13 | NCJNGA_01402 | -
Transketolase | D-Erythrose 4-phosphate + D-Xylulose 5-phosphate <=> D-Fructose 6-phosphate + Glyceraldehyde 3-phosphate | cytosol | 2.2.1.1 | NCJNGA_00174 or (NCJNGA_02583 and NCJNGA_02584) | -
Transketolase | Alpha-D-Ribose 5-phosphate + D-Xylulose 5-phosphate <=> Glyceraldehyde 3-phosphate + Sedoheptulose 7-phosphate | cytosol | 2.2.1.1 | NCJNGA_00174 or (NCJNGA_02583 and NCJNGA_02584) | -
Phosphofructokinase (s7p) | ATP + Sedoheptulose 7-phosphate => ADP + H+ + Sedoheptulose 1,7-bisphosphate | cytosol | 2.7.1.11 | NCJNGA_05071 | -
Phosphogluconate dehydrogenase | 6-Phospho-D-gluconate + NADP+ => CO2 + NADPH + D-Ribulose 5-phosphate | cytosol | 1.1.1.351, 1.1.1.44 | NCJNGA_01341 or NCJNGA_01679 | -
Ribulose 5-phosphate 3-epimerase | D-Ribulose 5-phosphate <=> D-Xylulose 5-phosphate | cytosol | 5.1.3.1 | NCJNGA_01234 | -
Ribose-5-phosphate isomerase | Alpha-D-Ribose 5-phosphate <=> D-Ribulose 5-phosphate | cytosol | 5.3.1.6 | NCJNGA_03710 or NCJNGA_04679 | -
Glucose 6 phosphate isomerase | D-Glucose 6-phosphate <=> Beta D glucose 6 phosphate | cytosol | 5.1.3.15, 5.3.1.9 | NCJNGA_01736 | -
Beta-D-Glucose-6-phosphate NADP+ 1-oxoreductase | Beta D glucose 6 phosphate + NADP+ => 6-phospho-D-glucono-1,5-lactone + H+ + NADPH | cytosol | 1.1.1.363, 1.1.1.49 | NCJNGA_01734 | -

Subsystem: Pentose phosphate pathway